A KEGG organism pathway
Organism: Halopseudomonas pelagia (Prokaryotes > Bacteria > other Gammaproteobacteria > Halopseudomonas)
The steps and any description are KEGG's general ones. This genome's genes are matched to them by orthology.

[Reaction sequence 1 (genes listed for only part of it)]
(1) Catechol => 2-Hydroxymuconate semialdehyde. Catechol + Oxygen <=> 2-Hydroxymuconate semialdehyde (R00816, EC 1.13.11.2). Catalysed by catechol 2,3-dioxygenase: EAO82_00570, EAO82_09410.
(2) 2-Hydroxymuconate semialdehyde => 2-Hydroxymuconate. 2-Hydroxymuconate semialdehyde + NAD+ + H2O <=> 2-Hydroxymuconate + NADH + H+ (R02762, EC 1.2.1.85). Catalysed by aminomuconate-semialdehyde/2-hydroxymuconate-6-semialdehyde dehydrogenase: EAO82_00565, EAO82_09415.
(3) 2-Hydroxymuconate <=> gamma-Oxalocrotonate (R03966, EC 5.3.2.6). Catalysed by 4-oxalocrotonate tautomerase: EAO82_00535, EAO82_09445.
(4) gamma-Oxalocrotonate => 2-Hydroxy-2,4-pentadienoate. gamma-Oxalocrotonate <=> 2-Hydroxy-2,4-pentadienoate + CO2 (R02602, EC 4.1.1.77). Catalysed by 2-oxo-3-hexenedioate decarboxylase: dmpH (EAO82_00540), dmpH (EAO82_09440).
  Alternative to steps 2-4: 2-Hydroxymuconate semialdehyde => 2-Hydroxy-2,4-pentadienoate. 2-Hydroxy-2,4-pentadienoate + Formate <=> 2-Hydroxymuconate semialdehyde + H2O (R02604, EC 3.7.1.9). Catalysed by 2-hydroxymuconate-semialdehyde hydrolase: EAO82_00560, EAO82_09420.
(5) 2-Hydroxy-2,4-pentadienoate => 4-Hydroxy-2-oxopentanoate. 2-Hydroxy-2,4-pentadienoate + H2O <=> 4-Hydroxy-2-oxopentanoate (R02601, EC 4.2.1.80). Catalysed by 2-oxopent-4-enoate/cis-2-oxohex-4-enoate hydratase: dmpE (EAO82_00555), dmpE (EAO82_09425).
(6) 4-Hydroxy-2-oxopentanoate => Pyruvate + Acetaldehyde. Acetaldehyde + Pyruvate <=> 4-Hydroxy-2-oxopentanoate (R00750, EC 4.1.3.39). Catalysed by 4-hydroxy 2-oxovalerate aldolase: dmpG (EAO82_00545), dmpG (EAO82_09435).
(7) Acetaldehyde => Acetyl-CoA. Acetaldehyde + CoA + NAD+ <=> Acetyl-CoA + NADH + H+ (R00228, EC 1.2.1.10). Catalysed by acetaldehyde dehydrogenase: EAO82_00550, EAO82_09430.
(8) New starting compound: 4-Methylcatechol => 2-Hydroxy-5-methyl-cis,cis-muconic semialdehyde. 4-Methylcatechol + Oxygen <=> 2-Hydroxy-5-methyl-cis,cis-muconic semialdehyde (R05295, EC 1.13.11.2). Catalysed by catechol 2,3-dioxygenase: EAO82_00570, EAO82_09410.
(9) 2-Hydroxy-5-methyl-cis,cis-muconic semialdehyde => 2-Hydroxy-5-methyl-cis,cis-muconate. 2-Hydroxy-5-methyl-cis,cis-muconic semialdehyde + NAD+ + H2O <=> 2-Hydroxy-5-methyl-cis,cis-muconate + NADH + H+ (R05353, EC 1.2.1.85). Catalysed by aminomuconate-semialdehyde/2-hydroxymuconate-6-semialdehyde dehydrogenase: EAO82_00565, EAO82_09415.
(10) 2-Hydroxy-5-methyl-cis,cis-muconate <=> 2-Oxo-5-methyl-cis-muconate (R05389, EC 5.3.2.6). Catalysed by 4-oxalocrotonate tautomerase: EAO82_00535, EAO82_09445.
(11) 2-Oxo-5-methyl-cis-muconate => 2-Hydroxy-cis-hex-2,4-dienoate. 2-Oxo-5-methyl-cis-muconate <=> 2-Hydroxy-cis-hex-2,4-dienoate + CO2 (R05374, EC 4.1.1.77). Catalysed by 2-oxo-3-hexenedioate decarboxylase: dmpH.
  Alternative to steps 9-11: 2-Hydroxy-5-methyl-cis,cis-muconic semialdehyde => 2-Hydroxy-cis-hex-2,4-dienoate. 2-Hydroxy-5-methyl-cis,cis-muconic semialdehyde + H2O <=> Formate + 2-Hydroxy-cis-hex-2,4-dienoate (R05865, EC 3.7.1.9). Catalysed by 2-hydroxymuconate-semialdehyde hydrolase: EAO82_00560, EAO82_09420.
(12) 2-Hydroxy-cis-hex-2,4-dienoate => 4-Hydroxy-2-oxohexanoic acid. 2-Hydroxy-cis-hex-2,4-dienoate + H2O <=> 4-Hydroxy-2-oxohexanoic acid (R05864, EC 4.2.1.132). Catalysed by 2-oxopent-4-enoate/cis-2-oxohex-4-enoate hydratase: dmpE.
(13) 4-Hydroxy-2-oxohexanoic acid => Pyruvate + Propanal. Reaction R05298. No gene is listed for this step.
(14) Propanal => Propanoyl-CoA. Reaction R09097. No gene is listed for this step.

[Reaction sequence 2]
(1) Benzoate => (1R,6S)-1,6-Dihydroxycyclohexa-2,4-diene-1-carboxylate. Benzoate + NADH + H+ + Oxygen <=> (1R,6S)-1,6-Dihydroxycyclohexa-2,4-diene-1-carboxylate + NAD+ (R05621, EC 1.14.12.10). Catalysed by benzoate/toluate 1,2-dioxygenase subunit alpha: benA (EAO82_00595); benzoate/toluate 1,2-dioxygenase subunit beta: benB (EAO82_00590); benzoate/toluate 1,2-dioxygenase reductase component: EAO82_00585.
(2) (1R,6S)-1,6-Dihydroxycyclohexa-2,4-diene-1-carboxylate => Catechol. (1R,6S)-1,6-Dihydroxycyclohexa-2,4-diene-1-carboxylate + NAD+ <=> Catechol + NADH + CO2 + H+ (R00813, EC 1.3.1.25). Catalysed by dihydroxycyclohexadiene carboxylate dehydrogenase: EAO82_00580.
(3) New starting compound: Toluate => cis-1,2-Dihydroxy-4-methylcyclohexa-3,5-diene-1-carboxylate. Toluate + Oxygen + NADH + H+ <=> cis-1,2-Dihydroxy-4-methylcyclohexa-3,5-diene-1-carboxylate + NAD+ (R05290, EC 1.14.12.-). Catalysed by benzoate/toluate 1,2-dioxygenase subunit alpha: benA; benzoate/toluate 1,2-dioxygenase subunit beta: benB; benzoate/toluate 1,2-dioxygenase reductase component: EAO82_00585.
(4) cis-1,2-Dihydroxy-4-methylcyclohexa-3,5-diene-1-carboxylate => 4-Methylcatechol. cis-1,2-Dihydroxy-4-methylcyclohexa-3,5-diene-1-carboxylate + NAD+ <=> 4-Methylcatechol + CO2 + NADH + H+ (R05292, EC 1.3.1.67). Catalysed by dihydroxycyclohexadiene carboxylate dehydrogenase: EAO82_00580.
(5) New starting compound: o-Toluate => 1,2-Dihydroxy-6-methylcyclohexa-3,5-dienecarboxylate. o-Toluate + Oxygen + NADH + H+ <=> 1,2-Dihydroxy-6-methylcyclohexa-3,5-dienecarboxylate + NAD+ (R05428, EC 1.14.12.-). Catalysed by benzoate/toluate 1,2-dioxygenase subunit alpha: benA; benzoate/toluate 1,2-dioxygenase subunit beta: benB; benzoate/toluate 1,2-dioxygenase reductase component: EAO82_00585.
(6) 1,2-Dihydroxy-6-methylcyclohexa-3,5-dienecarboxylate => 2,3-Dihydroxytoluene. 1,2-Dihydroxy-6-methylcyclohexa-3,5-dienecarboxylate + NAD+ <=> 2,3-Dihydroxytoluene + NADH + CO2 + H+ (R05314, EC 1.3.1.68). Catalysed by dihydroxycyclohexadiene carboxylate dehydrogenase: EAO82_00580.
(7) New starting compound: m-Methylbenzoate => 1,6-Dihydroxy-5-methylcyclohexa-2,4-dienecarboxylate. m-Methylbenzoate + NADH + Oxygen + H+ <=> 1,6-Dihydroxy-5-methylcyclohexa-2,4-dienecarboxylate + NAD+ (R05665, EC 1.14.12.-). Catalysed by benzoate/toluate 1,2-dioxygenase subunit alpha: benA; benzoate/toluate 1,2-dioxygenase subunit beta: benB; benzoate/toluate 1,2-dioxygenase reductase component: EAO82_00585.
(8) 1,6-Dihydroxy-5-methylcyclohexa-2,4-dienecarboxylate => 2,3-Dihydroxytoluene. 1,6-Dihydroxy-5-methylcyclohexa-2,4-dienecarboxylate + NAD+ <=> 2,3-Dihydroxytoluene + CO2 + NADH + H+ (R05309, EC 1.3.1.-). Catalysed by dihydroxycyclohexadiene carboxylate dehydrogenase: EAO82_00580.

[Reaction sequence 3]
(1) Benzene => Phenol. Benzene + Oxygen + NADH + H+ <=> Phenol + NAD+ + H2O (R10042, EC 1.14.13.244). Catalysed by phenol/toluene 2-monooxygenase (NADH) P3/A3: EAO82_09390; phenol/toluene 2-monooxygenase (NADH) P1/A1: EAO82_09380; phenol/toluene 2-monooxygenase (NADH) P2/A2: EAO82_09385; phenol/toluene 2-monooxygenase (NADH) P4/A4: EAO82_09395; phenol/toluene 2-monooxygenase (NADH) P5/A5: EAO82_09400; phenol/toluene 2-monooxygenase (NADH) P0/A0: EAO82_09375.
(2) Phenol => Catechol. Phenol + Oxygen + NADH + H+ <=> Catechol + NAD+ + H2O (R10043, EC 1.14.13.244). Catalysed by phenol/toluene 2-monooxygenase (NADH) P3/A3: EAO82_09390; phenol/toluene 2-monooxygenase (NADH) P1/A1: EAO82_09380; phenol/toluene 2-monooxygenase (NADH) P2/A2: EAO82_09385; phenol/toluene 2-monooxygenase (NADH) P4/A4: EAO82_09395; phenol/toluene 2-monooxygenase (NADH) P5/A5: EAO82_09400; phenol/toluene 2-monooxygenase (NADH) P0/A0: EAO82_09375.

[Further reactions]
  trans-Cinnamate => cis-3-(3-Carboxyethenyl)-3,5-cyclohexadiene-1,2-diol. trans-Cinnamate + Oxygen + NADH + H+ <=> cis-3-(3-Carboxyethenyl)-3,5-cyclohexadiene-1,2-diol + NAD+ (R06783, EC 1.14.12.19). Catalysed by 3-phenylpropionate/trans-cinnamate dioxygenase ferredoxin reductase component: EAO82_09135.
  2-Oxo-2,3-dihydrofuran-5-acetate => 3-Oxoadipate. 2-Oxo-2,3-dihydrofuran-5-acetate + H2O <=> 3-Oxoadipate (R02991, EC 3.1.1.24). Catalysed by 3-oxoadipate enol-lactonase: EAO82_11825.
  Toluate => cis-1,2-Dihydroxy-4-methylcyclohexa-3,5-diene-1-carboxylate. Toluate + Oxygen + NADPH + H+ <=> cis-1,2-Dihydroxy-4-methylcyclohexa-3,5-diene-1-carboxylate + NADP+ (R05291, EC 1.14.12.-). Catalysed by benzoate/toluate 1,2-dioxygenase subunit alpha: benA; benzoate/toluate 1,2-dioxygenase subunit beta: benB; benzoate/toluate 1,2-dioxygenase reductase component: EAO82_00585.
  cis-1,2-Dihydroxy-4-methylcyclohexa-3,5-diene-1-carboxylate => 4-Methylcatechol. cis-1,2-Dihydroxy-4-methylcyclohexa-3,5-diene-1-carboxylate + NADP+ <=> 4-Methylcatechol + CO2 + NADPH + H+ (R05293, EC 1.3.1.67). Catalysed by dihydroxycyclohexadiene carboxylate dehydrogenase: EAO82_00580.
  Benzoate => (1R,6S)-1,6-Dihydroxycyclohexa-2,4-diene-1-carboxylate. Benzoate + NADPH + H+ + Oxygen <=> (1R,6S)-1,6-Dihydroxycyclohexa-2,4-diene-1-carboxylate + NADP+ (R05622, EC 1.14.12.10). Catalysed by benzoate/toluate 1,2-dioxygenase subunit alpha: benA; benzoate/toluate 1,2-dioxygenase subunit beta: benB; benzoate/toluate 1,2-dioxygenase reductase component: EAO82_00585.
  2,3-Dihydroxytoluene => 2-Hydroxy-6-keto-2,4-heptadienoate. 2,3-Dihydroxytoluene + Oxygen <=> 2-Hydroxy-6-keto-2,4-heptadienoate (R04089, EC 1.13.11.2). Catalysed by catechol 2,3-dioxygenase: EAO82_00570, EAO82_09410.
  Toluene => o-Cresol. Toluene + Oxygen + NADH + H+ <=> o-Cresol + NAD+ + H2O (R03560, EC 1.14.13.243). Catalysed by phenol/toluene 2-monooxygenase (NADH) P3/A3: EAO82_09390; phenol/toluene 2-monooxygenase (NADH) P1/A1: EAO82_09380; phenol/toluene 2-monooxygenase (NADH) P2/A2: EAO82_09385; phenol/toluene 2-monooxygenase (NADH) P4/A4: EAO82_09395; phenol/toluene 2-monooxygenase (NADH) P5/A5: EAO82_09400; phenol/toluene 2-monooxygenase (NADH) P0/A0: EAO82_09375.
  o-Cresol => 2,3-Dihydroxytoluene. o-Cresol + Oxygen + NADH + H+ <=> 2,3-Dihydroxytoluene + NAD+ + H2O (R03608, EC 1.14.13.243). Catalysed by phenol/toluene 2-monooxygenase (NADH) P3/A3: EAO82_09390; phenol/toluene 2-monooxygenase (NADH) P1/A1: EAO82_09380; phenol/toluene 2-monooxygenase (NADH) P2/A2: EAO82_09385; phenol/toluene 2-monooxygenase (NADH) P4/A4: EAO82_09395; phenol/toluene 2-monooxygenase (NADH) P5/A5: EAO82_09400; phenol/toluene 2-monooxygenase (NADH) P0/A0: EAO82_09375.
  Phenol => 4-Hydroxybenzoate. 4-Hydroxybenzoate <=> Phenol + CO2 (R01238, EC 4.1.1.61). Catalysed by flavin prenyltransferase: EAO82_17265.
  3-Vinylcatechol => 2-Hydroxy-6-oxoocta-2,4,7-trienoate. 3-Vinylcatechol + Oxygen <=> 2-Hydroxy-6-oxoocta-2,4,7-trienoate (R05404, EC 1.13.11.2). Catalysed by catechol 2,3-dioxygenase: EAO82_00570, EAO82_09410.
  2-Hydroxy-6-oxoocta-2,4,7-trienoate => Acrylic acid + 2-Hydroxy-2,4-pentadienoate. 2-Hydroxy-6-oxoocta-2,4,7-trienoate + H2O <=> 2-Hydroxy-2,4-pentadienoate + Acrylic acid (R05362, EC 3.7.1.9). Catalysed by 2-hydroxymuconate-semialdehyde hydrolase: EAO82_00560, EAO82_09420.
  Phenylpropanoate => cis-3-(Carboxy-ethyl)-3,5-cyclo-hexadiene-1,2-diol. Phenylpropanoate + Oxygen + NADH + H+ <=> cis-3-(Carboxy-ethyl)-3,5-cyclo-hexadiene-1,2-diol + NAD+ (R06782, EC 1.14.12.19). Catalysed by 3-phenylpropionate/trans-cinnamate dioxygenase ferredoxin reductase component: EAO82_09135.
  1-Hydroxymethylnaphthalene => 1-Naphthaldehyde. 1-Hydroxymethylnaphthalene + NAD+ <=> 1-Naphthaldehyde + NADH + H+ (R06917, EC 1.1.1.1). Catalysed by S-(hydroxymethyl)glutathione dehydrogenase / alcohol dehydrogenase: EAO82_04310, EAO82_16525.
  (2-Naphthyl)methanol => 2-Naphthaldehyde. (2-Naphthyl)methanol + NAD+ <=> 2-Naphthaldehyde + NADH + H+ (R06927, EC 1.1.1.1). Catalysed by S-(hydroxymethyl)glutathione dehydrogenase / alcohol dehydrogenase: EAO82_04310, EAO82_16525.
  2-Fluorobenzoate => 6-Fluorocyclohexadiene-cis,cis-1,2-diol-1-carboxylate. 2-Fluorobenzoate + NADH + H+ + Oxygen <=> 6-Fluorocyclohexadiene-cis,cis-1,2-diol-1-carboxylate + NAD+ (R08101, EC 1.14.12.10). Catalysed by benzoate/toluate 1,2-dioxygenase subunit alpha: benA; benzoate/toluate 1,2-dioxygenase subunit beta: benB; benzoate/toluate 1,2-dioxygenase reductase component: EAO82_00585.
  3-Fluorobenzoate => 5-Fluorocyclohexadiene-cis,cis-1,2-diol-1-carboxylate. 3-Fluorobenzoate + NADH + H+ + Oxygen <=> 5-Fluorocyclohexadiene-cis,cis-1,2-diol-1-carboxylate + NAD+ (R08109, EC 1.14.12.10). Catalysed by benzoate/toluate 1,2-dioxygenase subunit alpha: benA; benzoate/toluate 1,2-dioxygenase subunit beta: benB; benzoate/toluate 1,2-dioxygenase reductase component: EAO82_00585.
  5-Fluorocyclohexadiene-cis,cis-1,2-diol-1-carboxylate => 4-Fluorocatechol. 5-Fluorocyclohexadiene-cis,cis-1,2-diol-1-carboxylate + NAD+ <=> 4-Fluorocatechol + NADH + CO2 + H+ (R08112, EC 1.3.1.25). Catalysed by dihydroxycyclohexadiene carboxylate dehydrogenase: EAO82_00580.
  4-Fluorobenzoate => 4-Fluorocyclohexadiene-cis,cis-1,2-diol-1-carboxylate. 4-Fluorobenzoate + NADH + H+ + Oxygen <=> 4-Fluorocyclohexadiene-cis,cis-1,2-diol-1-carboxylate + NAD+ (R08110, EC 1.14.12.10). Catalysed by benzoate/toluate 1,2-dioxygenase subunit alpha: benA; benzoate/toluate 1,2-dioxygenase subunit beta: benB; benzoate/toluate 1,2-dioxygenase reductase component: EAO82_00585.
  4-Fluorocyclohexadiene-cis,cis-1,2-diol-1-carboxylate => 4-Fluorocatechol. 4-Fluorocyclohexadiene-cis,cis-1,2-diol-1-carboxylate + NAD+ <=> 4-Fluorocatechol + NADH + CO2 + H+ (R08113, EC 1.3.1.25). Catalysed by dihydroxycyclohexadiene carboxylate dehydrogenase: EAO82_00580.

The pathway described above: Degradation of aromatic compounds - Halopseudomonas pelagia
KEGG pathway hpeg01220
Class: Pathway map

[Modules complete in this genome]
  Benzene degradation, benzene => catechol (M00548)
  Benzoate degradation, benzoate => catechol / methylbenzoate => methylcatechol (M00551)
  Catechol meta-cleavage, catechol => acetyl-CoA / 4-methylcatechol => propanoyl-CoA (M00569)
